45254.7 (emmamglass/ProbioticsAndWomensHealth): Glycolysis / Gluconeogenesis
Organism: Indolivaga capnocytophagoides
27 reactions and 45 genes.
The model file names no subsystems; reactions are grouped by the subsystem or pathway that their identifiers have in BiGG, VMH, KEGG or MetaCyc, so a group may be only a fragment of its pathway.
Identifiers like rch:RUM_09930 are KEGG genes, often of other species, which seem to stand in for this genome's matching genes.

1. Acetyl-Coa Synthetase, EC 6.2.1.1
   ATP + CoA + Acetate → PPi + AMP + Acetyl-CoA + H+  (cytosol)
   Genes: rch:RUM_09930 or dys:G7050_16390

2. pyruvate synthase, EC 1.2.7.-, 1.2.7.1
   2 Oxidizedferredoxin + CoA + Pyruvate ⇌ 2 Reducedferredoxin + CO2 + Acetyl-CoA + H+  (cytosol)
   Genes: dys:G7050_15730 or dys:G7050_15735 or dys:G7050_10520 or dys:G7050_14610 or dys:G7050_14605

3. ALCOHOL-DEHYDROG-RXN, EC 1.1.1.1, 1.1.1.71
   Ethanol + NAD ⇌ NADH + H+ + Acetaldehyde  (cytosol)
   Genes: bca:BCE_3521 or apak:AP3564_02700 or mdx:BTO20_12475 or ret:RHE_CH00460

4. Aldose 1-epimerase, EC 5.1.3.3
   D-Glucose ⇌ beta-D-Glucose  (cytosol)
   Genes: dys:G7050_00380 or dys:G7050_06090 or dys:G7050_16245 or synp:Syn7502_02178 or poc:NCTC13071_00871 or pdn:HMPREF9137_1999

5. Glucokinase, EC 2.7.1.1, 2.7.1.2
   ATP + beta-D-Glucose ⇌ beta-D-Glucose 6-phosphate + ADP + H+  (cytosol)
   Genes: pdi:BDI_1250 or dys:G7050_00970 or dys:G7050_15555 or myl:C3E77_01360 or parc:CI960_09965

6. Glucose-6-Phosphate Isomerase, EC 5.1.3.15, 5.3.1.9
   D-glucose-6-phosphate ⇌ beta-D-Glucose 6-phosphate  (cytosol)
   Genes: dys:G7050_02920

7. Glucose-6-Phosphate Isomerase, EC 5.3.1.9
   beta-D-Glucose 6-phosphate ⇌ D-fructose-6-phosphate  (cytosol)
   Genes: dys:G7050_02920

8. Protein-N(pai)-phosphohistidine:sugar N(pai)-phosphotransferase, EC 2.7.1.69
   Salicin + Protein N-pros-phosphohistidine ⇌ Salicin-6P + Protein histidine  (cytosol)
   Genes: rpy:Y013_08670

9. Protein-N(pai)-phosphohistidine:sugar N(pai)-phosphotransferase, EC 2.7.1.69
   Protein N-pros-phosphohistidine + ALPHA-D-GLUCOSE ⇌ Protein histidine + 6-O-phosphonato-alpha-D-glucopyranose  (cytosol)
   Genes: rpy:Y013_08670

10. Protein-N(pai)-phosphohistidine:sugar N(pai)-phosphotransferase, EC 2.7.1.69
   Ursin + Protein N-pros-phosphohistidine ⇌ Arbutin-6P + Protein histidine  (cytosol)
   Genes: rpy:Y013_08670

11. ATP:alpha-D-glucose 6-phosphotransferase, EC 2.7.1.1, 2.7.1.2
   ATP + ALPHA-D-GLUCOSE ⇌ ADP + H+ + 6-O-phosphonato-alpha-D-glucopyranose  (cytosol)
   Genes: pdi:BDI_1250 or dys:G7050_00970 or dys:G7050_15555 or myl:C3E77_01360 or parc:CI960_09965

12. RXN-6182, EC 5.3.1.9
   6-O-phosphonato-alpha-D-glucopyranose ⇌ 6-O-phosphonato-beta-D-fructofuranose  (cytosol)
   Genes: dys:G7050_02920

13. D-fructose 1,6-diphosphatase, EC 3.1.3.11
   1,6-di-O-phosphonato-beta-D-fructofuranose + H2O ⇌ 6-O-phosphonato-beta-D-fructofuranose + Phosphate  (cytosol)
   Genes: dys:G7050_15265

14. 6-phosphofructokinase, EC 2.7.1.11
   ATP + 6-O-phosphonato-beta-D-fructofuranose ⇌ ADP + H+ + 1,6-di-O-phosphonato-beta-D-fructofuranose  (cytosol)
   Genes: dys:G7050_13050

15. 1,6-Diphosphofructose aldolase, EC 4.1.2.13
   1,6-di-O-phosphonato-beta-D-fructofuranose ⇌ Glycerone-phosphate + Glyceraldehyde3-phosphate  (cytosol)
   Genes: dys:G7050_14720 or dys:G7050_13700

16. Triosephosphate Isomerase, EC 5.3.1.1
   Glyceraldehyde3-phosphate ⇌ Glycerone-phosphate  (cytosol)
   Genes: dys:G7050_06340 or peo:AS203_08950

17. 3-phosphoglyceraldehyde dehydrogenase, EC 1.2.1.12, 1.2.1.59
   NAD + Phosphate + Glyceraldehyde3-phosphate ⇌ 1,3-Bisphospho-D-glycerate + NADH + H+  (cytosol)
   Genes: dys:G7050_00890 or dys:G7050_10840

18. 3-PGK, EC 2.7.2.3
   ATP + 3-Phosphoglycerate ⇌ ADP + 1,3-Bisphospho-D-glycerate  (cytosol)
   Genes: dys:G7050_02210

19. Phosphoglucomutase, EC 5.4.2.2, 5.4.2.5
   Glucose-1-phosphate ⇌ D-glucose-6-phosphate  (cytosol)
   Genes: sll:SLITO_v1c08020 or dys:G7050_15250

20. Enzyme N6-(Dihydrolipoyl)Lysine:Nad+ Oxidoreductase; Dihydrolipoyl Dehydrogenase, EC 1.8.1.4
   Dihydrolipoamide-E + NAD ⇌ Enzyme N6-(lipoyl)lysine + NADH + H+  (cytosol)
   Genes: dys:G7050_00555

21. 2-Phospho-D-glycerate 2,3-phosphomutase, EC 5.4.2.1, 5.4.2.11, 5.4.2.12
   3-Phosphoglycerate ⇌ 2-Phospho-D-glycerate  (cytosol)
   Genes: dys:G7050_05815 or dys:G7050_09280

22. 14-3-2-protein, EC 4.2.1.11
   2-Phospho-D-glycerate ⇌ H2O + Phosphoenolpyruvate  (cytosol)
   Genes: dys:G7050_03735

23. Gtp:Oxaloacetate Carboxy-Lyase (Adding Gtp;Phosphoenolpyruvate-Forming), EC 4.1.1.32
   Oxaloacetate + GTP ⇌ CO2 + GDP + Phosphoenolpyruvate  (cytosol)
   Genes: tbz:BK011_03200

24. ATP:pyruvate 2-O-phosphotransferase, EC 2.7.1.40
   ADP + Phosphoenolpyruvate + H+ ⇌ ATP + Pyruvate  (cytosol)
   Genes: dys:G7050_05745

25. pyruvate dehydrogenase E1 component alpha subunit, EC 1.2.4.1, 2.2.1.6, 4.1.1.1
   Pyruvate + TPP + H+ → CO2 + 2-Hydroxyethyl-ThPP  (cytosol)
   Genes: dys:G7050_07855 or dys:G7050_14335 or dys:G7050_07870

26. Itp:Oxaloacetate Carboxy-Lyase (Adding Itp; Phosphoenolpyruvate-Forming), EC 4.1.1.32
   Oxaloacetate + ITP → Phosphoenolpyruvate + CO2 + IDP  (cytosol)
   Genes: tbz:BK011_03200

27. Alpha-D-Glucose-1-Phosphate Phosphohydrolase, EC 3.1.3.10
   H2O + Glucose-1-phosphate → Phosphate + ALPHA-D-GLUCOSE  (cytosol)
   Genes: dys:G7050_13285

Genes: dys:G7050_06340, peo:AS203_08950, dys:G7050_15730, dys:G7050_15735, dys:G7050_10520, dys:G7050_14610, dys:G7050_14605, rch:RUM_09930, dys:G7050_16390, dys:G7050_15265, pdi:BDI_1250, dys:G7050_00970, dys:G7050_15555, myl:C3E77_01360, parc:CI960_09965, dys:G7050_14720, dys:G7050_13700, bca:BCE_3521, apak:AP3564_02700, mdx:BTO20_12475, ret:RHE_CH00460, dys:G7050_00380, dys:G7050_06090, dys:G7050_16245, synp:Syn7502_02178, poc:NCTC13071_00871, pdn:HMPREF9137_1999, rpy:Y013_08670, sll:SLITO_v1c08020, dys:G7050_15250, dys:G7050_00555, dys:G7050_05815, dys:G7050_09280, dys:G7050_02920, tbz:BK011_03200, dys:G7050_00890, dys:G7050_10840, dys:G7050_13285, dys:G7050_13050, dys:G7050_05745, dys:G7050_03735, dys:G7050_07855, dys:G7050_14335, dys:G7050_07870, dys:G7050_02210